Fatty acid biosynthesis in an organism or community that the file does not name
Subsystem of 1496.6008.PATRIC.KEGGprot.bhi (csbl/cdifficile_diet_interactions), a genome-scale metabolic model of an organism or community that the file does not name. It holds 22 reactions and 15 genes.
The model file names no subsystems; reactions are grouped by the subsystem or pathway that their identifiers have in BiGG, VMH, KEGG or MetaCyc, so a group may be only a fragment of its pathway.
Identifiers like cdf:CD630_19380 are KEGG genes, often of other species, which seem to stand in for this genome's matching genes.

1. ACCOACr (rxn38011_c), EC 6.4.1.2
   ATP + Acetyl-CoA + H2CO3 → Malonyl-CoA + ADP + Phosphate + H+  (cytosol)
   Genes: cdf:CD630_19380 or cdf:CD630_19360 or cdf:CD630_19390 or cdf:CD630_19370

2. Acyl-Coenzyme A Ligase (rxn37337_c), EC 6.2.1.3
   Palmitate + ATP + CoA → AMP + Palmitoyl-CoA + PPi + H+  (cytosol)
   Genes: cdy:F3K33_18190 or ipo:Ilyop_2170 or csr:Cspa_c50310 or bgm:CAL15_20670

3. 3-Oxo-Dodecanoyl-[Acyl-Carrier Protein] Reductase (rxn38489_c), EC 1.1.1.100, 2.3.1.85, 2.3.1.86
   D-3-Hydroxydodecanoyl-[acp] + NADP ⇌ 3-oxododecanoyl-acp + NADPH  (cytosol)
   Genes: dwd:DSCW_59070 or cdf:CD630_25770 or cdf:CD630_11820 or bhy:BHWA1_00910

4. 3-oxo-dodecanoyl-[acyl-carrier protein] synthase (rxn38487_c), EC 2.3.1.179, 2.3.1.180, 2.3.1.41
   Decanoyl-ACP + Malonyl-acyl-carrierprotein- ⇌ CO2 + 3-oxododecanoyl-acp + ACP  (cytosol)
   Genes: cdf:CD630_11840

5. 3-oxo-hexanoyl-[acyl-carrier protein] synthase (rxn38482_c), EC 2.3.1.179, 2.3.1.180, 2.3.1.41
   Butyryl-ACP + Malonyl-acyl-carrierprotein- ⇌ CO2 + 3-Oxohexanoyl-[acp] + ACP  (cytosol)
   Genes: cdf:CD630_11840

6. 3-Hydroxyhexanoyl-[Acyl-Carrier Protein] Reductase (rxn38484_c), EC 1.1.1.100, 2.3.1.85, 2.3.1.86
   D-3-Hydroxyhexanoyl-[acp] + NADP ⇌ 3-Oxohexanoyl-[acp] + NADPH  (cytosol)
   Genes: dwd:DSCW_59070 or cdf:CD630_25770 or cdf:CD630_11820 or bhy:BHWA1_00910

7. 3-oxo-decanoyl-[acyl-carrier protein] synthase (rxn38486_c), EC 2.3.1.179, 2.3.1.180, 2.3.1.41
   Octanoyl-ACP + Malonyl-acyl-carrierprotein- ⇌ 3-oxodecanoyl-acp + CO2 + ACP  (cytosol)
   Genes: cdf:CD630_11840

8. Beta-Ketoacyl-Acp Synthetase (rxn38490_c), EC 2.3.1.179, 2.3.1.180, 2.3.1.41
   Dodecanoyl-ACP + Malonyl-acyl-carrierprotein- ⇌ CO2 + 3-oxotetradecanoyl-acp + ACP  (cytosol)
   Genes: cdf:CD630_11840

9. 3-Oxo-Meristoyl-[Acyl-Carrier Protein] Reductase (rxn38492_c), EC 1.1.1.100, 2.3.1.85, 2.3.1.86
   HMA + NADP ⇌ 3-oxotetradecanoyl-acp + NADPH  (cytosol)
   Genes: dwd:DSCW_59070 or cdf:CD630_25770 or cdf:CD630_11820 or bhy:BHWA1_00910

10. 3-oxo-octanoyl-[acyl-carrier protein] synthase (rxn38485_c), EC 2.3.1.179, 2.3.1.180, 2.3.1.41
   Hexanoyl-ACP + H+ + Malonyl-acyl-carrierprotein- ⇌ 3-oxooctanoyl-acp + CO2 + ACP  (cytosol)
   Genes: cdf:CD630_11840

11. Acetoacetyl-[Acyl-Carrier Protein] Synthase (rxn37965_c), EC 2.3.1.179, 2.3.1.180, 2.3.1.41
   Acetyl-ACP + Malonyl-acyl-carrierprotein- ⇌ Acetoacetyl-ACP + CO2 + ACP  (cytosol)
   Genes: cdf:CD630_11840

12. 3-Oxoacyl-[Acyl-Carrier-Protein] Synthase Homolog (rxn30096_c), EC 2.3.1.-, 2.3.1.179, 2.3.1.41
   hexadecanoyl-acp + H+ + Malonyl-acyl-carrierprotein- ⇌ 3-Oxostearoyl-[acp] + CO2 + ACP  (cytosol)
   Genes: cdf:CD630_11840

13. Trans Dodec-2-Enoyl-[Acp] Reductase (rxn25749_c), EC 1.3.1.9, 2.3.1.86
   NAD + Dodecanoyl-ACP ⇌ (2E)-Dodecenoyl-[acp] + NADH + 2 H+  (cytosol)
   Genes: cdf:CD630_11800

14. Fatty-Acid Synthase (rxn31325_c), EC 2.3.1.85, 2.3.1.86, 4.2.1.58
   D-3-Hydroxydodecanoyl-[acp] ⇌ H2O + (2E)-Dodecenoyl-[acp]  (cytosol)
   Genes: cdf:CD630_01280

15. Trans Oct-2-Enoyl-[Acp] Reductase (rxn25746_c), EC 1.3.1.9, 2.3.1.86
   NAD + Octanoyl-ACP ⇌ (2E)-Octenoyl-[acp] + NADH + H+  (cytosol)
   Genes: cdf:CD630_11800

16. Fatty-Acid Synthase (rxn31323_c), EC 2.3.1.85, 2.3.1.86, 4.2.1.58
   (R)-3-Hydroxyoctanoyl-[acyl-carrier protein] ⇌ H2O + (2E)-Octenoyl-[acp]  (cytosol)
   Genes: cdf:CD630_01280

17. Trans Hex-2-Enoyl-[Acp]-Reductase (rxn25745_c), EC 1.3.1.9, 2.3.1.86
   NAD + Hexanoyl-ACP ⇌ (2E)-Hexenoyl-[acp] + NADH + H+  (cytosol)
   Genes: cdf:CD630_11800

18. Fatty-Acid Synthase (rxn31322_c), EC 2.3.1.85, 2.3.1.86, 4.2.1.58
   D-3-Hydroxyhexanoyl-[acp] ⇌ H2O + (2E)-Hexenoyl-[acp]  (cytosol)
   Genes: cdf:CD630_01280

19. Fatty-Acid Synthase (rxn31324_c), EC 2.3.1.85, 2.3.1.86, 4.2.1.58
   (R)-3-Hydroxydecanoyl-[acyl-carrier protein] ⇌ (2E)-Decenoyl-[acp] + H2O + H+  (cytosol)
   Genes: cdf:CD630_01280

20. Crotonoyl-[Acyl-Carrier-Protein] Hydratase (rxn31321_c), EC 4.2.1.58
   (R)-3-Hydroxybutanoyl-[acyl-carrier protein] ⇌ But-2-enoyl-[acyl-carrier protein] + H2O  (cytosol)
   Genes: cdf:CD630_01280

21. Fatty-Acid Synthase (rxn31326_c), EC 2.3.1.85, 2.3.1.86, 4.2.1.59
   HMA ⇌ (2E)-Tetradecenoyl-[acp] + H2O  (cytosol)
   Genes: cdf:CD630_01280

22. Fatty-Acid Synthase (rxn31327_c), EC 2.3.1.85, 2.3.1.86, 4.2.1.61
   R-3-hydroxypalmitoyl-acyl-carrierprotein- + 2 H+ ⇌ (2E)-Hexadecenoyl-[acp] + H2O  (cytosol)
   Genes: cdf:CD630_01280

Genes: cdf:CD630_19380, cdf:CD630_19360, cdf:CD630_19390, cdf:CD630_19370, cdy:F3K33_18190, ipo:Ilyop_2170, csr:Cspa_c50310, bgm:CAL15_20670, dwd:DSCW_59070, cdf:CD630_25770, cdf:CD630_11820, bhy:BHWA1_00910, cdf:CD630_11840, cdf:CD630_11800, cdf:CD630_01280